One subsystem of CP022560 (sDiegoMart/coralme), a genome-scale metabolic model of an organism or community that the file does not name: 21 reactions and 19 genes.
The model file names no subsystems; reactions are grouped by the subsystem or pathway that their identifiers have in BiGG, VMH, KEGG or MetaCyc, so a group may be only a fragment of its pathway.

reaction | equation | compartment | EC | gene rule | PMID
Adenylosuccinate synthase | GTP + L-Aspartate + IMP => Phosphate + 2 H+ + GDP + N6-(1,2-Dicarboxyethyl)-AMP | cytosol | 6.3.4.4 | G_PA14_65230 | -
Adenylsuccinate lyase | N6-(1,2-Dicarboxyethyl)-AMP <=> AMP + Fumarate | cytosol | 4.3.2.2 | G_PA14_30110 | -
Adenylosuccinate lyase | (S)-2-[5-Amino-1-(5-phospho-D-ribosyl)imidazole-4-carboxamido]succinate <=> 5-Amino-1-(5-Phospho-D-ribosyl)imidazole-4-carboxamide + Fumarate | cytosol | 4.3.2.2 | G_PA14_30110 | -
Phosphoribosylaminoimidazolecarboxamide formyltransferase | 10-Formyltetrahydrofolate + 5-Amino-1-(5-Phospho-D-ribosyl)imidazole-4-carboxamide <=> 5-Formamido-1-(5-phospho-D-ribosyl)imidazole-4-carboxamide + 5,6,7,8-Tetrahydrofolate | cytosol | 2.1.2.3, 3.5.4.10 | G_PA14_64200 | -
IMP cyclohydrolase | H2O + IMP <=> 5-Formamido-1-(5-phospho-D-ribosyl)imidazole-4-carboxamide | cytosol | 2.1.2.3, 3.5.4.10 | G_PA14_64200 | -
Fumarate dependent DHORD | Fumarate + (S)-Dihydroorotate => Succinate + Orotate | cytosol | 1.3.98.1, 1.3.5.2 | G_PA14_24640 | -
Orotate phosphoribosyltransferase | Diphosphate + Orotidine 5'-phosphate <=> 5-Phospho-alpha-D-ribose 1-diphosphate + Orotate | cytosol | 2.4.2.10 | G_PA14_70370 | -
Glutamine phosphoribosyldiphosphate amidotransferase | H2O + 5-Phospho-alpha-D-ribose 1-diphosphate + L-Glutamine => L-Glutamate + Diphosphate + 5-Phospho-beta-D-ribosylamine | cytosol | 2.4.2.14 | G_PA14_23920 | -
Phosphoribosylglycinamide synthase | ATP + Glycine + 5-Phospho-beta-D-ribosylamine <=> ADP + Phosphate + H+ + N1-(5-Phospho-D-ribosyl)glycinamide | cytosol | 6.3.4.13 | G_PA14_64220 | -
Phosphoribosylglycinamide formyltransferase | 10-Formyltetrahydrofolate + N1-(5-Phospho-D-ribosyl)glycinamide => H+ + 5,6,7,8-Tetrahydrofolate + N2-Formyl-N1-(5-phospho-D-ribosyl)glycinamide | cytosol | 2.1.2.2 | G_PA14_52050 or G_PA14_15890 | -
Phosphoribosylformylglycinamidine synthase | ATP + H2O + L-Glutamine + N2-Formyl-N1-(5-phospho-D-ribosyl)glycinamide => ADP + L-Glutamate + Phosphate + H+ + 2-(Formamido)-N1-(5-phospho-D-ribosyl)acetamidine | cytosol | 6.3.5.3 | G_PA14_15740 | -
Phosphoribosylaminoimidazole synthase | ATP + 2-(Formamido)-N1-(5-phospho-D-ribosyl)acetamidine => ADP + Phosphate + 2 H+ + 5-amino-1-(5-phospho-D-ribosyl)imidazole | cytosol | 6.3.3.1 | G_PA14_52040 | -
GAR transformylase-T | ATP + Formate + N1-(5-Phospho-D-ribosyl)glycinamide => ADP + Phosphate + H+ + N2-Formyl-N1-(5-phospho-D-ribosyl)glycinamide | cytosol | 2.1.2.-, 2.1.2.2 | G_PA14_15890 | -
Aspartate carbamoyltransferase | L-Aspartate + Carbamoyl phosphate => Phosphate + H+ + N-Carbamoyl-L-aspartate | cytosol | 2.1.3.2 | G_PA14_05260 | -
Dihydroorotase | H2O + (S)-Dihydroorotate <=> H+ + N-Carbamoyl-L-aspartate | cytosol | 3.5.2.3 | G_PA14_05250 or G_PA14_18710 | -
CTP synthase (glutamine) | ATP + H2O + L-Glutamine + UTP => ADP + L-Glutamate + Phosphate + 2 H+ + CTP | cytosol | 6.3.4.2 | G_PA14_17290 | -
IMP dehydrogenase | H2O + Nicotinamide adenine dinucleotide + IMP => H+ + Nicotinamide adenine dinucleotide - reduced + Xanthosine 5'-phosphate | cytosol | 1.1.1.205 | G_PA14_15310 | -
GMP synthase | ATP + H2O + L-Glutamine + Xanthosine 5'-phosphate => L-Glutamate + 2 H+ + AMP + Diphosphate + GMP | cytosol | 6.3.5.2 | G_PA14_15340 | -
Orotidine-5'-phosphate decarboxylase | H+ + Orotidine 5'-phosphate => CO2 + UMP | cytosol | 4.1.1.23 | G_PA14_26890 | -
Phosphoribosylaminoimidazolesuccinocarboxamide synthase | ATP + L-Aspartate + 5-amino-1-(5-phospho-D-ribosyl)imidazole-4-carboxylate => ADP + Phosphate + H+ + (S)-2-[5-Amino-1-(5-phospho-D-ribosyl)imidazole-4-carboxamido]succinate | cytosol | 6.3.2.6 | G_PA14_51240 | -
Dihydoorotic acid dehydrogenase (quinone8) | Ubiquinone-8 + (S)-Dihydroorotate => Ubiquinol-8 + Orotate | cytosol | 1.3.5.2 | G_PA14_24640 | -

Subsystem: Purine and Pyrimidine Biosynthesis